One subsystem of GCA_900447045.1 (dienerlab/2026_strain_course), a genome-scale metabolic model of an organism or community that the file does not name: 11 reactions and 8 genes.

1. ATP phosphohydrolase (protein-secreting), EC 7.1.2.2
   H2O + ATP => Phosphate + H+ + ADP  (cytosol)
   Genes: UAWH01000005_1_245 or UAWH01000005_1_546 or UAWH01000014_1_1110 or UAWH01000014_1_349 or UAWH01000014_1_737
   KEGG R00086; MetaNetX MNXR96131

2. Maltose-ABC transport, EC 3.6.3.18, 3.6.3.19, 3.A.1.1.-
   H2O [cytosol] + ATP [cytosol] + Maltose [extracellular space] => Phosphate [cytosol] + H+ [cytosol] + Maltose [cytosol] + ADP [cytosol]
   Genes: UAWH01000014_1_1110 or UAWH01000014_1_347 or UAWH01000014_1_349 or UAWH01000014_1_737
   MetaNetX MNXR101362

3. gamma-amylase (exo, acting on n=27 starch), EC 3.2.1.3
   26 H2O + starch (n=27, 3xalpha1-6, 23xalpha1-4)-e0 => 27 D-Glucose  (extracellular space)

4. Pullulanase (exo, acting on n27-Starch with 3 alpha1-4 bonds), EC 3.2.1.41
   3 H2O + starch (n=27, 3xalpha1-6, 23xalpha1-4)-e0 => 2 Amylotriose + Maltotridecaose-e0 + Maltooctaose-e0  (extracellular space)
   Genes: UAWH01000014_1_341 or UAWH01000015_1_346

5. ATP phosphohydrolase (disaccharide-importing), EC 7.5.2.1
   H2O [cytosol] + ATP [cytosol] + Amylotriose [extracellular space] => Phosphate [cytosol] + H+ [cytosol] + ADP [cytosol] + Amylotriose [cytosol]
   Genes: UAWH01000014_1_1110 or UAWH01000014_1_349 or UAWH01000014_1_737
   MetaNetX MNXR101358

6. gamma-amylase (exo, acting on Maltooctaose), EC 3.2.1.3
   7 H2O + Maltooctaose-e0 => 8 D-Glucose  (extracellular space)

7. gamma-amylase (exo, acting on maltotridecaose), EC 3.2.1.3
   12 H2O + Maltotridecaose-e0 => 13 D-Glucose  (extracellular space)

8. Pullulanase (exo, acting on n19-Starch with 3 alpha1-4 bonds), EC 3.2.1.41
   3 H2O + starch (n=19, 3xalpha1-6, 15xalpha1-4)-e0 => 2 D-Glucose + Maltoundecaose-e0 + Maltohexaose-e0  (extracellular space)
   Genes: UAWH01000014_1_341 or UAWH01000015_1_346

9. gamma-amylase (exo, acting on Maltoundecaose), EC 3.2.1.3
   10 H2O + Maltoundecaose-e0 => 11 D-Glucose  (extracellular space)

10. gamma-amylase (exo, acting on Maltohexaose), EC 3.2.1.3
   5 H2O + Maltohexaose-e0 => 6 D-Glucose  (extracellular space)

11. gamma-amylase (exo, acting on n=19 starch), EC 3.2.1.3
   18 H2O + starch (n=19, 3xalpha1-6, 15xalpha1-4)-e0 => 19 D-Glucose  (extracellular space)

Subsystem: EXC-STARCH-N27